Inorganic Ion Transport and Metabolism in an organism or community that the file does not name
Subsystem of ModelinRefCondition_pgp181_9_c (bgoli/cbmpy-dev), a genome-scale metabolic model of an organism or community that the file does not name. It holds 11 reactions.
The model file names no subsystems; reactions are grouped by the subsystem or pathway that their identifiers have in BiGG, VMH, KEGG or MetaCyc, so a group may be only a fragment of its pathway.

1. iron (II) transport via ABC system (periplasm)
   ATP [cytosol] + H2O [cytosol] + Fe2+ [periplasm] => ADP [cytosol] + H+ [cytosol] + Phosphate [cytosol] + Fe2+ [cytosol]

2. Cobalt (Co+2) ABC transporter (periplasm)
   ATP [cytosol] + H2O [cytosol] + Co2+ [cytosol] => ADP [cytosol] + H+ [cytosol] + Phosphate [cytosol] + Co2+ [periplasm]

3. sulfate transport via ABC system (periplasm), EC 3.6.3.25
   ATP [cytosol] + H2O [cytosol] + Sulfate [periplasm] => ADP [cytosol] + H+ [cytosol] + Phosphate [cytosol] + Sulfate [cytosol]

4. sodium transport out via proton antiport (cytoplasm to periplasm)
   H+ [periplasm] + Sodium [cytosol] <=> H+ [cytosol] + Sodium [periplasm]

5. phosphate transport via ABC system (uptake, periplasm), EC 3.6.3.27
   ATP [cytosol] + H2O [cytosol] + Phosphate [periplasm] => ADP [cytosol] + H+ [cytosol] + 2 Phosphate [cytosol]

6. ammonia ireversible transport (periplasm)
   H+ [periplasm] + Ammonium [periplasm] => H+ [cytosol] + Ammonium [cytosol]

7. calcium (Ca+2) transport out via proton antiport (periplasm)
   H+ [periplasm] + Calcium [cytosol] => H+ [cytosol] + Calcium [periplasm]

8. magnesium (+2) transport in via P-type Atpase
   ATP [cytosol] + H2O [cytosol] + magnesium [periplasm] => ADP [cytosol] + H+ [cytosol] + Phosphate [cytosol] + magnesium [cytosol]

9. molybdate transport via ABC system (periplasm), EC 3.6.3.29
   ATP [cytosol] + H2O [cytosol] + Molybdate [periplasm] => ADP [cytosol] + H+ [cytosol] + Phosphate [cytosol] + Molybdate [cytosol]

10. Zinc (Zn+2) ABC transporter (periplasm), EC 3.6.3.5
   ATP [cytosol] + H2O [cytosol] + Zinc [cytosol] => ADP [cytosol] + H+ [cytosol] + Phosphate [cytosol] + Zinc [periplasm]

11. zinc (Zn+2) transport via ABC system (periplasm), EC 3.6.3.5
   ATP [cytosol] + H2O [cytosol] + Zinc [periplasm] => ADP [cytosol] + H+ [cytosol] + Phosphate [cytosol] + Zinc [cytosol]